# Galactose metabolism - Streptococcus pneumoniae R6 (avirulent serotype 2)
KEGG pathway spr00052
Organism: Streptococcus pneumoniae R6 (avirulent serotype 2) (Prokaryotes > Bacteria > Bacilli > Streptococcus)
Genes are placed on KEGG's reference pathway by orthology. The organism may not use every step.
Class: Metabolism > Carbohydrate metabolism

Galactose degradation, Leloir pathway, galactose => alpha-D-glucose-1P (module M00632, complete in this genome):
Step 1: D-Galactose <=> alpha-D-Galactose (R10619, EC 5.1.3.3). Catalysed by aldose 1-epimerase: galM (spr0065).
Step 2: alpha-D-Galactose => alpha-D-Galactose 1-phosphate. ATP + alpha-D-Galactose <=> ADP + alpha-D-Galactose 1-phosphate (R01092, EC 2.7.1.6). Catalysed by galactokinase: galK (spr1668).
Step 3: alpha-D-Galactose 1-phosphate + UDP-glucose <=> UDP-alpha-D-galactose + D-Glucose 1-phosphate. UDP-glucose + alpha-D-Galactose 1-phosphate <=> D-Glucose 1-phosphate + UDP-alpha-D-galactose (R00955, EC 2.7.7.12). Catalysed by UDPglucose--hexose-1-phosphate uridylyltransferase: galT (spr1648), galT (spr1667).
Step 4: UDP-alpha-D-galactose <=> UDP-glucose. UDP-glucose <=> UDP-alpha-D-galactose (R00291, EC 5.1.3.2). Catalysed by UDP-glucose 4-epimerase: galE (spr1460), galE (spr1647), spr1683.

Further reactions:
* UDP-alpha-D-galactose <=> UDP-alpha-D-galactofuranose (R00505, EC 5.4.99.9). Catalysed by UDP-galactopyranose mutase: cps2P (spr0319).
* D-Tagatose 6-phosphate <=> D-Tagatose 1,6-bisphosphate. D-Tagatose 6-phosphate + ATP <=> D-Tagatose 1,6-bisphosphate + ADP (R03236, EC 2.7.1.11, 2.7.1.144). Catalysed by 6-phosphofructokinase 1: pfkA (spr0796); tagatose 6-phosphate kinase: lacC (spr1074).
* D-Tagatose 1,6-bisphosphate <=> Glycerone phosphate + D-Glyceraldehyde 3-phosphate (R01069, EC 4.1.2.40). Catalysed by tagatose 1,6-diphosphate aldolase: lacD (spr1073).
* D-Tagatose 6-phosphate <=> D-Tagatose 1,6-bisphosphate. CTP + D-Tagatose 6-phosphate <=> CDP + D-Tagatose 1,6-bisphosphate (R03237, EC 2.7.1.11). Catalysed by 6-phosphofructokinase 1: pfkA.
* D-Tagatose 6-phosphate <=> D-Tagatose 1,6-bisphosphate. UTP + D-Tagatose 6-phosphate <=> UDP + D-Tagatose 1,6-bisphosphate (R03238, EC 2.7.1.11). Catalysed by 6-phosphofructokinase 1: pfkA.
* D-Tagatose 6-phosphate <=> D-Tagatose 1,6-bisphosphate. ITP + D-Tagatose 6-phosphate <=> IDP + D-Tagatose 1,6-bisphosphate (R03239, EC 2.7.1.11). Catalysed by 6-phosphofructokinase 1: pfkA.
* Lactose => alpha-D-Glucose + D-Galactose. Lactose + H2O <=> alpha-D-Glucose + D-Galactose (R01678, EC 3.2.1.23). Catalysed by beta-galactosidase: bgaA (spr0565).
* alpha-D-Glucose <=> alpha-D-Glucose 6-phosphate. ATP + alpha-D-Glucose <=> ADP + alpha-D-Glucose 6-phosphate (R01786, EC 2.7.1.2). Catalysed by glucokinase: glcK (spr0584).
* Lactose => Lactose 6'-phosphate. Protein N(pi)-phospho-L-histidine + Lactose <=> Protein histidine + Lactose 6'-phosphate (R04393, EC 2.7.1.207). Catalysed by lactose PTS system EIIA component: PTS-EII (spr0423), lacF (spr1071); lactose PTS system EIICB component: PTS-EII (spr0425), lacE (spr1070).
* Lactose 6'-phosphate => D-Galactose 6-phosphate. Lactose 6'-phosphate + H2O <=> beta-D-Glucose + D-Galactose 6-phosphate (R03256, EC 3.2.1.85). Catalysed by 6-phospho-beta-galactosidase: lacG (spr0424), lacG (spr1069).
* D-Galactose 6-phosphate <=> D-Tagatose 6-phosphate (R03240, EC 5.3.1.26). Catalysed by galactose-6-phosphate isomerase: lacB (spr1075), lacA (spr1076).
* Galactan => D-Galactose. Galactan + H2O <=> D-Galactose + Galactan (R01105, EC 3.2.1.23). Catalysed by beta-galactosidase: bgaA; beta-galactosidase: bgaC (spr0059).
* alpha-D-Galactosyl-(1->3)-1D-myo-inositol <=> D-Galactose + myo-Inositol. alpha-D-Galactosyl-(1->3)-1D-myo-inositol + H2O <=> myo-Inositol + D-Galactose (R01194, EC 3.2.1.22). Catalysed by alpha-galactosidase: aga (spr1713).
* Raffinose => Sucrose. Raffinose + H2O <=> D-Galactose + Sucrose (R01103, EC 3.2.1.22). Catalysed by alpha-galactosidase: aga.
* Sucrose => D-Glucose + D-Fructose. Sucrose + H2O <=> D-Fructose + D-Glucose (R00801, EC 3.2.1.26). Catalysed by beta-fructofuranosidase: scrB (spr1568), sacA (spr1617).
* Raffinose => Melibiose. Raffinose + H2O <=> Melibiose + D-Fructose (R02410, EC 3.2.1.26). Catalysed by beta-fructofuranosidase: scrB, sacA.
* Melibiose => D-Galactose + D-Glucose. Melibiose + H2O <=> D-Galactose + D-Glucose (R01101, EC 3.2.1.22). Catalysed by alpha-galactosidase: aga.
* Stachyose => D-Galactose + Raffinose. Stachyose + H2O <=> Raffinose + D-Galactose (R03634, EC 3.2.1.22). Catalysed by alpha-galactosidase: aga.
* Stachyose => D-Gal alpha 1->6D-Gal alpha 1->6D-Glucose. Stachyose + H2O <=> D-Gal alpha 1->6D-Gal alpha 1->6D-Glucose + D-Fructose (R03635, EC 3.2.1.26). Catalysed by beta-fructofuranosidase: scrB, sacA.
* D-Gal alpha 1->6D-Gal alpha 1->6D-Glucose => Melibiose + D-Galactose. D-Gal alpha 1->6D-Gal alpha 1->6D-Glucose + H2O <=> D-Galactose + Melibiose (R05549, EC 3.2.1.22). Catalysed by alpha-galactosidase: aga.
* D-Glucose 1-phosphate <=> UDP-glucose. UTP + D-Glucose 1-phosphate <=> Diphosphate + UDP-glucose (R00289, EC 2.7.7.9). Catalysed by UTP--glucose-1-phosphate uridylyltransferase: galU (spr1903).
* D-Glucose 1-phosphate <=> alpha-D-Glucose 6-phosphate (R00959, EC 5.4.2.2). Catalysed by phosphoglucomutase: pgm (spr1351).
* 3-beta-D-Galactosyl-sn-glycerol <=> Glycerol + D-Galactose. 3-beta-D-Galactosyl-sn-glycerol + H2O <=> D-Galactose + Glycerol (R01104, EC 3.2.1.22). Catalysed by alpha-galactosidase: aga.
* Epimelibiose <=> D-Mannose + D-Galactose. Epimelibiose + H2O <=> D-Mannose + D-Galactose (R01329, EC 3.2.1.22). Catalysed by alpha-galactosidase: aga.
* Melibiitol <=> D-Sorbitol + D-Galactose. Melibiitol + H2O <=> D-Sorbitol + D-Galactose (R02926, EC 3.2.1.22). Catalysed by alpha-galactosidase: aga.
* N-Acetyl-D-galactosamine => N-Acetyl-D-galactosamine 6-phosphate. N-Acetyl-D-galactosamine + Protein N(pi)-phospho-L-histidine <=> N-Acetyl-D-galactosamine 6-phosphate + Protein histidine (R08366, EC 2.7.1.-). Catalysed by N-acetylgalactosamine PTS system EIIA component: PTS-EII (spr0291); N-acetylgalactosamine PTS system EIIB component: PTS-EII (spr0293); N-acetylgalactosamine PTS system EIIC component: PTS-EII (spr0294); N-acetylgalactosamine PTS system EIID component: PTS-EII (spr0295).
* D-Galactosamine 6-phosphate => D-Tagatose 6-phosphate. D-Galactosamine 6-phosphate + H2O <=> D-Tagatose 6-phosphate + Ammonia (R08365, EC 3.5.99.-). Catalysed by D-galactosamine 6-phosphate deaminase/isomerase: agaS (spr0064).
* D-Galactosamine => D-Galactosamine 6-phosphate. D-Galactosamine + Protein N(pi)-phospho-L-histidine <=> D-Galactosamine 6-phosphate + Protein histidine (R08367, EC 2.7.1.-). Catalysed by N-acetylgalactosamine PTS system EIIA component: PTS-EII.

Modules complete in this genome:
* Galactose degradation, Leloir pathway, galactose => alpha-D-glucose-1P (M00632)
* UDP-Gal biosynthesis, Gal => UDP-Gal (M00554)
* UDP-Galf biosynthesis, UDP-Glc => UDP-Galf (M01004)
